One subsystem of AGORA2 Clostridioides difficile 050 P50 2011, a genome-scale metabolic model of Clostridioides difficile 050 P50 2011, version 2.01: 40 reactions and 73 genes.

1. 6-phospho-beta-glucosidase, EC 3.2.1.86
   Water + Salicin 6-phosphate -> 2-(Hydroxymethyl)phenol + D-Glucose 6-phosphate  (cytosol)
   Genes: HMPREF1123_RS18705 or HMPREF1123_RS18735 or WP_003426752.1 or WP_003431319.1 or HMPREF1123_RS18440 or HMPREF1123_RS12965 or WP_004453653.1 or WP_003431416.1 or HMPREF1123_RS18675 or WP_003431336.1 or HMPREF1123_RS18155 or HMPREF1123_RS18615 or WP_003427356.1 or HMPREF1123_RS16455 or HMPREF1123_RS18520

2. alpha-D-Glucose 6-phosphate ketol-isomerase, EC 5.3.1.9
   D-Glucose 6-phosphate <-> beta-D-glucose 6-phosphate  (cytosol)
   Genes: WP_021388288.1 or HMPREF1123_RS11910

3. beta-D-Glucose 6-phosphate ketol-isomerase, EC 5.3.1.9
   beta-D-glucose 6-phosphate <-> D-Fructose 6-phosphate  (cytosol)
   Genes: WP_021388288.1 or HMPREF1123_RS11910

4. Phosphofructokinase, EC 2.7.1.11
   ATP + D-Fructose 6-phosphate -> ADP + D-Fructose 1,6-bisphosphate + proton  (cytosol)
   Genes: 997828.4.1826_22.peg

5. Fructose-Bisphosphate Aldolase, EC 4.1.2.13
   D-Fructose 1,6-bisphosphate <-> Dihydroxyacetone phosphate + Glyceraldehyde 3-phosphate  (cytosol)
   Genes: 997828.4.134_5.peg or 997828.4.32_5.peg

6. Triose-Phosphate Isomerase, EC 5.3.1.1
   Dihydroxyacetone phosphate <-> Glyceraldehyde 3-phosphate  (cytosol)
   Genes: 997828.4.1693_45.peg

7. glyceraldehyde-3-phosphate dehydrogenase (NADP+) irreversible
   Glyceraldehyde 3-phosphate + Water + Nicotinamide adenine dinucleotide phosphate -> 3-Phospho-D-glycerate + 2 proton + Nicotinamide adenine dinucleotide phosphate - reduced  (cytosol)
   Genes: HMPREF1123_RS08540

8. Phosphoglycerate Kinase, EC 2.7.2.3
   3-Phospho-D-glycerate + ATP <-> 3-Phospho-D-glyceroyl phosphate + ADP  (cytosol)
   Genes: 997828.4.1692_30.peg

9. Diphosphoglyceromutase, EC 5.4.2.4
   3-Phospho-D-glyceroyl phosphate <-> 2,3-bisphosphonato-D-glycerate(5-) + proton  (cytosol)
   Genes: HMPREF1123_RS15940 or HMPREF1123_RS00090

10. Glyceraldehyde-3-Phosphate Dehydrogenase, EC 1.2.1.12, 1.2.1.59
   Glyceraldehyde 3-phosphate + Nicotinamide adenine dinucleotide + hydrogenphosphate <-> 3-Phospho-D-glyceroyl phosphate + proton + Nicotinamide adenine dinucleotide - reduced  (cytosol)
   Genes: 997828.4.3672_11.peg

11. D-Glyceraldehyde-3-phosphate:NADP+ oxidoreductase(phosphorylating), EC 1.2.1.13, 1.2.1.59
   Glyceraldehyde 3-phosphate + Nicotinamide adenine dinucleotide phosphate + hydrogenphosphate <-> 3-Phospho-D-glyceroyl phosphate + proton + Nicotinamide adenine dinucleotide phosphate - reduced  (cytosol)
   Genes: 997828.4.2129_12.peg

12. Phosphoglycerate Mutase, EC 5.4.2.1, 5.4.2.11, 5.4.2.12
   D-Glycerate 2-phosphate <-> 3-Phospho-D-glycerate  (cytosol)
   Genes: 997828.4.1694_34.peg

13. Fructose-Bisphosphatase, EC 3.1.3.11
   D-Fructose 1,6-bisphosphate + Water -> D-Fructose 6-phosphate + hydrogenphosphate  (cytosol)
   Genes: 997828.4.3283_9.peg

14. Pyrophosphate--fructose 6-phosphate 1-phosphotransferase, beta subunit (EC 2.7.1.90)
   D-Fructose 6-phosphate + Diphosphate -> D-Fructose 1,6-bisphosphate + proton + hydrogenphosphate  (cytosol)
   Genes: 997828.4.60_26.peg

15. Glucose-6-Phosphate Isomerase, EC 5.3.1.9
   D-Glucose 6-phosphate <-> D-Fructose 6-phosphate  (cytosol)
   Genes: 997828.4.1430_27.peg

16. phosphoglucomutase, EC 5.4.2.2
   beta D-Glucose 1-phosphate <-> beta-D-glucose 6-phosphate  (cytosol)
   Genes: (WP_003431322.1 or HMPREF1123_RS04895 or WP_003430507.1 or HMPREF1123_RS18695) or (WP_003431322.1 or WP_003430507.1 or HMPREF1123_RS18695 or HMPREF1123_RS04895)

17. Phosphoglucomutase, EC 5.4.2.2, 5.4.2.5, 5.4.2.8
   D-Glucose 1-phosphate <-> D-Glucose 6-phosphate  (cytosol)
   Genes: (WP_003430697.1 or WP_003426512.1 or WP_021393310.1) or (WP_003431322.1 or HMPREF1123_RS18695 or WP_003430507.1 or HMPREF1123_RS04895)

18. Salicin 6 phosphate glucohydrolase, EC 3.2.1.86
   Water + Salicin 6-phosphate -> 2-(Hydroxymethyl)phenol + beta-D-glucose 6-phosphate  (cytosol)
   Genes: (WP_003431319.1 or HMPREF1123_RS18440 or HMPREF1123_RS12965 or WP_004453653.1 or HMPREF1123_RS18735 or HMPREF1123_RS18705 or WP_003426752.1 or WP_003427356.1 or HMPREF1123_RS18615 or HMPREF1123_RS18520 or HMPREF1123_RS16455 or HMPREF1123_RS18675 or WP_003431416.1 or WP_003431336.1 or HMPREF1123_RS18155) or (HMPREF1123_RS18615 or WP_003427356.1 or HMPREF1123_RS16455 or HMPREF1123_RS18520 or WP_003431416.1 or HMPREF1123_RS18675 or WP_003431336.1 or HMPREF1123_RS18155 or WP_003431319.1 or HMPREF1123_RS12965 or HMPREF1123_RS18440 or WP_004453653.1 or HMPREF1123_RS18705 or HMPREF1123_RS18735 or WP_003426752.1)

19. Arbutin 6-phosphate glucohydrolase, EC 3.2.1.86
   Arbutin 6-phosphate + Water -> D-Glucose 6-phosphate + Hydroquinone  (cytosol)
   Genes: HMPREF1123_RS18440 or WP_003431319.1 or HMPREF1123_RS12965 or WP_004453653.1 or HMPREF1123_RS18735 or HMPREF1123_RS18705 or WP_003426752.1 or WP_003427356.1 or HMPREF1123_RS18615 or HMPREF1123_RS18520 or HMPREF1123_RS16455 or HMPREF1123_RS18675 or WP_003431416.1 or WP_003431336.1 or HMPREF1123_RS18155

20. Arbutin 6-phosphate glucohydrolase, EC 3.2.1.86
   Arbutin 6-phosphate + Water -> beta-D-glucose 6-phosphate + Hydroquinone  (cytosol)
   Genes: (WP_004453653.1 or WP_003431319.1 or HMPREF1123_RS18440 or HMPREF1123_RS12965 or WP_003426752.1 or HMPREF1123_RS18705 or HMPREF1123_RS18735 or HMPREF1123_RS16455 or HMPREF1123_RS18520 or HMPREF1123_RS18615 or WP_003427356.1 or HMPREF1123_RS18155 or WP_003431336.1 or WP_003431416.1 or HMPREF1123_RS18675) or (HMPREF1123_RS18705 or HMPREF1123_RS18735 or WP_003426752.1 or HMPREF1123_RS18440 or WP_003431319.1 or HMPREF1123_RS12965 or WP_004453653.1 or WP_003431416.1 or HMPREF1123_RS18675 or WP_003431336.1 or HMPREF1123_RS18155 or HMPREF1123_RS18615 or WP_003427356.1 or HMPREF1123_RS16455 or HMPREF1123_RS18520)

21. alpha-D-Hexose 1-phosphate 1,6-phosphomutase
   alpha-D-Hexose 1-phosphate <-> alpha-D-Hexose 6-phosphate  (cytosol)
   Genes: HMPREF1123_RS04895 or WP_003430507.1 or HMPREF1123_RS18695 or WP_003431322.1

22. alcohol dehydrogenase (ethanol), EC 1.1.1.1, 1.1.1.71
   Ethanol + Nicotinamide adenine dinucleotide <-> Acetaldehyde + proton + Nicotinamide adenine dinucleotide - reduced  (cytosol)
   Genes: (WP_003427303.1 or HMPREF1123_RS16565 or WP_003425185.1 or HMPREF1123_RS18050 or WP_003428681.1 or HMPREF1123_RS16705 or HMPREF1123_RS18565 or HMPREF1123_RS07450) or (HMPREF1123_RS07450 or HMPREF1123_RS18565 or HMPREF1123_RS16705 or WP_003428681.1 or WP_003425185.1 or HMPREF1123_RS18050 or WP_003427303.1 or HMPREF1123_RS16565)

23. Aldehyde Dehydrogenase (Acetaldehyde, NAD), EC 1.2.1.3, 1.2.1.5
   Acetaldehyde + Water + Nicotinamide adenine dinucleotide -> Acetate + 2 proton + Nicotinamide adenine dinucleotide - reduced  (cytosol)
   Genes: WP_003430481.1 or HMPREF1123_RS04805

24. Acetyl Coenzyme A Synthetase, EC 6.2.1.1
   Acetate + ATP + Coenzyme A -> Acetyl-CoA + AMP + Diphosphate  (cytosol)

25. pyruvate dehydrogenase (dihydrolipoamide) reversible, EC 2.3.1.12
   S-Acetyldihydrolipoamide + Coenzyme A <-> Acetyl-CoA + dihydrolipoamide  (cytosol)
   Genes: HMPREF1123_RS15535

26. pyruvate dehydrogenase (dihydrolipoamide dehydrogenase), EC 1.8.1.4
   dihydrolipoamide + Nicotinamide adenine dinucleotide -> proton + lipoamide + Nicotinamide adenine dinucleotide - reduced  (cytosol)
   Genes: HMPREF1123_RS12460 or HMPREF1123_RS15540 or HMPREF1123_RS14585

27. pyruvate dehydrogenase (lipoamide), EC 1.2.4.1
   proton + lipoamide + Pyruvate -> S-Acetyldihydrolipoamide + Carbon dioxide  (cytosol)

28. 6-phospho-beta-glucosidase, EC 3.2.1.86
   6-Phospho-beta-D-glucosyl-(1,4)-D-glucose + Water -> D-Glucose 6-phosphate + D-glucose  (cytosol)
   Genes: (HMPREF1123_RS18440 or WP_003431319.1 or HMPREF1123_RS12965 or WP_004453653.1 or HMPREF1123_RS18735 or HMPREF1123_RS18705 or WP_003426752.1 or WP_003427356.1 or HMPREF1123_RS18615 or HMPREF1123_RS18520 or HMPREF1123_RS16455 or HMPREF1123_RS18675 or WP_003431416.1 or HMPREF1123_RS18155 or WP_003431336.1) or (HMPREF1123_RS18705 or HMPREF1123_RS18735 or WP_003426752.1 or WP_003431319.1 or HMPREF1123_RS18440 or HMPREF1123_RS12965 or WP_004453653.1 or WP_003431416.1 or HMPREF1123_RS18675 or WP_003431336.1 or HMPREF1123_RS18155 or HMPREF1123_RS18615 or WP_003427356.1 or HMPREF1123_RS16455 or HMPREF1123_RS18520)

29. aldose 1-epimerase (glucose), reversible, EC 5.1.3.3
   beta D-glucose <-> D-glucose  (cytosol)
   Genes: WP_003425783.1

30. Hexokinase (D-Glucose:ATP), EC 2.7.1.1, 2.7.1.2
   ATP + D-glucose -> ADP + D-Glucose 6-phosphate + proton  (cytosol)
   Genes: KNZ77_RS12095 [WP_003416574.1]

31. Enolase, EC 4.2.1.11
   D-Glycerate 2-phosphate <-> Water + Phosphoenolpyruvate  (cytosol)
   Genes: 997828.4.1695_3.peg

32. Pyruvate Kinase, EC 2.7.1.40
   ADP + proton + Phosphoenolpyruvate -> ATP + Pyruvate  (cytosol)
   Genes: 997828.4.1827_36.peg

33. L-Lactate Dehydrogenase, EC 1.1.1.27
   L-lactate + Nicotinamide adenine dinucleotide <-> proton + Nicotinamide adenine dinucleotide - reduced + Pyruvate  (cytosol)
   Genes: (HMPREF1123_RS04995 or WP_003430565.1) or (HMPREF1123_RS04995 or WP_003430565.1)

34. Pyruvate,phosphate dikinase., EC 2.7.9.1
   ATP + hydrogenphosphate + Pyruvate -> AMP + proton + Phosphoenolpyruvate + Diphosphate  (cytosol)
   Genes: HMPREF1123_RS07800 or WP_021393452.1

35. phosphoenolpyruvate synthase, EC 2.7.9.2
   ATP + Water + Pyruvate -> AMP + 2 proton + Phosphoenolpyruvate + hydrogenphosphate  (cytosol)
   Genes: HMPREF1123_RS08530

36. fructose-1-phosphate kinase, EC 2.7.1.56
   ATP + D-Fructose 1-phosphate -> ADP + D-Fructose 1,6-bisphosphate + proton  (cytosol)
   Genes: (WP_021388233.1 or WP_003425808.1 or HMPREF1123_RS04535 or WP_003430401.1) and HMPREF1123_RS05925

37. glucose-1-phosphate adenylyltransferase, EC 2.7.7.27
   ATP + D-Glucose 1-phosphate + proton -> ADP alpha-D-glucoside(2-) + Diphosphate  (cytosol)
   Genes: HMPREF1123_RS13275 and (HMPREF1123_RS13270 or WP_004453566.1 or WP_004453567.1)

38. ATPD-glucose 6-phosphotransferase, EC 2.7.1.1
   ATP + beta D-glucose -> ADP + beta-D-glucose 6-phosphate + proton  (cytosol)
   Genes: KNZ77_RS12095 [WP_003416574.1]

39. Phosphofructokinase, EC 2.7.1.11
   ATP + D-Tagatose 6-phosphate -> ADP + proton + D-Tagatose 1,6-biphosphate  (cytosol)
   Genes: (HMPREF1123_RS05925 and (WP_021388233.1 or WP_003425808.1 or HMPREF1123_RS04535 or WP_003430401.1)) or (HMPREF1123_RS09990 or WP_009891452.1) or WP_032511681.1

40. D-Glyceraldehyde:NAD+ Oxidoreductase Ec:1.2.1.3
   D-Glyceraldehyde + Water + Nicotinamide adenine dinucleotide <-> D-glycerate + 2 proton + Nicotinamide adenine dinucleotide - reduced  (cytosol)
   Genes: HMPREF1123_RS04805 or WP_003430481.1

Subsystem: Glycolysis/gluconeogenesis